One subsystem of 1244529.3 (emmamglass/PATHGENN), a genome-scale metabolic model of Campylobacter fetus subsp. testudinum Sp3: 14 reactions and 13 genes.
The model file names no subsystems; reactions are grouped by the subsystem or pathway that their identifiers have in BiGG, VMH, KEGG or MetaCyc, so a group may be only a fragment of its pathway.
The model names genes by KEGG entries, such as camp:CFT03427_0810. These are probably homologs, not this organism's own genes.

1. Acetolactate Synthase, EC 2.2.1.6
   2 Pyruvate + H+ => ALCTT + CO2  (cytosol)
   Genes: camp:CFT03427_0810 or cff:CFF8240_0817

2. 2,3-Dihydroxy-3-Methylbutanoate:Nadp+ Oxidoreductase (Isomerizing), EC 1.1.1.86
   NADPH + H+ + ALCTT <=> NADP + 2,3-Dihydroxy-isovalerate  (cytosol)
   Genes: camp:CFT03427_1104

3. 2,3-Dihydroxy-3-methylbutanoate hydro-lyase, EC 4.2.1.9
   2,3-Dihydroxy-isovalerate => H2O + 3-Methyl-2-oxobutanoate  (cytosol)
   Genes: camp:CFT03427_1696

4. 3-CH3-2-OXOBUTANOATE-OH-CH3-XFER-RXN, EC 2.1.2.11
   H2O + 3-Methyl-2-oxobutanoate + 5-10-Methylenetetrahydrofolate <=> Tetrahydrofolate + 2-Dehydropantoate  (cytosol)
   Genes: camp:CFT03427_0476

5. (R)-Pantoate:NADP+ 2-oxidoreductase, EC 1.1.1.169
   Pantoate + NADP <=> 2-Dehydropantoate + NADPH + H+  (cytosol)
   Genes: sdz:Asd1617_00381

6. ATP:pantothenate 4'-phosphotransferase, EC 2.7.1.33, 2.7.1.34
   Pantetheine + ATP <=> Phosphopantetheine + ADP + H+  (cytosol)
   Genes: camp:CFT03427_1128

7. Pantetheine-Phosphate Adenylyltransferase, EC 2.7.7.3
   ATP + Phosphopantetheine => Dephospho-CoA + PPi  (cytosol)
   Genes: camp:CFT03427_0888

8. Dephospho-CoA nucleotidohydrolase, EC 3.6.1.9
   H2O + Dephospho-CoA <=> AMP + 2 H+ + Phosphopantetheine  (cytosol)
   Genes: nah:F5544_28270

9. Dephospho-Coa Kinase, EC 2.7.1.24
   ATP + Dephospho-CoA => ADP + CoA + H+  (cytosol)
   Genes: camp:CFT03427_1714

10. ATP:pantothenate 4'-phosphotransferase, EC 2.7.1.33
   PAN + ATP <=> 4-phosphopantothenate + ADP + H+  (cytosol)
   Genes: camp:CFT03427_1128

11. (R)-4'-Phosphopantothenate:L-Cysteine Ligase, EC 6.3.2.5
   4-phosphopantothenate + CTP + L-Cysteine => PPi + CMP + 2 H+ + (R)-4'-Phosphopantothenoyl-L-cysteine  (cytosol)
   Genes: camp:CFT03427_0741

12. ATP:pantothenate 4'-phosphotransferase, EC 2.7.1.33
   N-Pantothenoylcysteine + ATP <=> (R)-4'-Phosphopantothenoyl-L-cysteine + ADP + H+  (cytosol)
   Genes: camp:CFT03427_1128

13. N-[(R)-4'-Phosphopantothenoyl]-L-cysteine carboxy-lyase, EC 4.1.1.36
   (R)-4'-Phosphopantothenoyl-L-cysteine + H+ => CO2 + Phosphopantetheine  (cytosol)
   Genes: camp:CFT03427_0741

14. CoA:apo-[acyl-carrier-protein] pantetheinephosphotransferase, EC 2.7.8.-, 2.7.8.7
   apo-ACP + CoA <=> Adenosine 3-5-bisphosphate + ACP  (cytosol)
   Genes: camp:CFT03427_0915 or nci:NCTC10296_00707

Genes: camp:CFT03427_0810, cff:CFF8240_0817, camp:CFT03427_1128, camp:CFT03427_0888, camp:CFT03427_0915, nci:NCTC10296_00707, camp:CFT03427_1696, sdz:Asd1617_00381, camp:CFT03427_1104, camp:CFT03427_0741, camp:CFT03427_0476, nah:F5544_28270, camp:CFT03427_1714

Subsystem: Pantothenate and CoA biosynthesis